A KEGG organism pathway
Organism: Paramagnetospirillum magneticum (Prokaryotes > Bacteria > Alphaproteobacteria > Paramagnetospirillum) (part 2 of 2)
Derived from the reference map by orthology, which does not show that the pathway is active here.

## Reaction sequence 15 (genes listed for only part of it)
2) 2,5-Diamino-6-(5-phospho-D-ribosylamino)pyrimidin-4(3H)-one => 5-Amino-6-(5'-phosphoribosylamino)uracil. 2,5-Diamino-6-(5-phospho-D-ribosylamino)pyrimidin-4(3H)-one + H2O <=> 5-Amino-6-(5'-phosphoribosylamino)uracil + Ammonia (R03459, EC 3.5.4.26). Catalysed by diaminohydroxyphosphoribosylaminopyrimidine deaminase / 5-amino-6-(5-phosphoribosylamino)uracil reductase: amb2341.
3) 5-Amino-6-(5'-phosphoribosylamino)uracil => 5-Amino-6-(5'-phospho-D-ribitylamino)uracil. 5-Amino-6-(5'-phospho-D-ribitylamino)uracil + NADP+ <=> 5-Amino-6-(5'-phosphoribosylamino)uracil + NADPH + H+ (R03458, EC 1.1.1.193). Catalysed by diaminohydroxyphosphoribosylaminopyrimidine deaminase / 5-amino-6-(5-phosphoribosylamino)uracil reductase: amb2341.
4) 5-Amino-6-(5'-phospho-D-ribitylamino)uracil => 5-Amino-6-(1-D-ribitylamino)uracil. Reaction R07280. No gene is listed for this step.
5) New starting compound: D-Ribulose 5-phosphate => L-3,4-Dihydroxybutan-2-one 4-phosphate. D-Ribulose 5-phosphate <=> L-3,4-Dihydroxybutan-2-one 4-phosphate + Formate (R07281, EC 4.1.99.12). Catalysed by 3,4-dihydroxy 2-butanone 4-phosphate synthase / GTP cyclohydrolase II: amb2344.
6) 5-Amino-6-(1-D-ribitylamino)uracil + L-3,4-Dihydroxybutan-2-one 4-phosphate => 6,7-Dimethyl-8-(D-ribityl)lumazine. 5-Amino-6-(1-D-ribitylamino)uracil + L-3,4-Dihydroxybutan-2-one 4-phosphate <=> 6,7-Dimethyl-8-(D-ribityl)lumazine + 2 H2O + Orthophosphate (R04457, EC 2.5.1.78). Catalysed by 6,7-dimethyl-8-ribityllumazine synthase: amb2345.
7) 6,7-Dimethyl-8-(D-ribityl)lumazine => Riboflavin. 2 6,7-Dimethyl-8-(D-ribityl)lumazine <=> Riboflavin + 5-Amino-6-(1-D-ribitylamino)uracil (R00066, EC 2.5.1.9). Catalysed by riboflavin synthase: amb2342, amb2343.
8) Riboflavin => FMN. ATP + Riboflavin <=> ADP + FMN (R00549, EC 2.7.1.26). Catalysed by riboflavin kinase / FMN adenylyltransferase: amb0832.
9) FMN => FAD. ATP + FMN <=> Diphosphate + FAD (R00161, EC 2.7.7.2). Catalysed by riboflavin kinase / FMN adenylyltransferase: amb0832.

## Reaction sequence 16
1) L-Glutamine => Carbamoyl phosphate. 2 ATP + L-Glutamine + HCO3- + H2O <=> 2 ADP + Orthophosphate + L-Glutamate + Carbamoyl phosphate (R00575, EC 6.3.5.5). Catalysed by carbamoyl-phosphate synthase large subunit: amb0083, amb0702; carbamoyl-phosphate synthase small subunit: amb0701.
2) Carbamoyl phosphate => N-Carbamoyl-L-aspartate. Carbamoyl phosphate + L-Aspartate <=> Orthophosphate + N-Carbamoyl-L-aspartate (R01397, EC 2.1.3.2). Catalysed by aspartate carbamoyltransferase catalytic subunit: amb3615.
3) N-Carbamoyl-L-aspartate => (S)-Dihydroorotate. (S)-Dihydroorotate + H2O <=> N-Carbamoyl-L-aspartate (R01993, EC 3.5.2.3). Catalysed by dihydroorotase: amb1265, amb3614.
4) (S)-Dihydroorotate => Orotate. (S)-Dihydroorotate + Fumarate <=> Orotate + Succinate (R01867, EC 1.3.98.1). Catalysed by dihydroorotate dehydrogenase (fumarate): amb2359. Alternatively: (S)-Dihydroorotate + Quinone <=> Orotate + Hydroquinone (R01868, EC 1.3.5.2). Catalysed by dihydroorotate dehydrogenase: amb3890.
5) Orotate + 5-Phospho-alpha-D-ribose 1-diphosphate => Orotidine 5'-phosphate. Orotidine 5'-phosphate + Diphosphate <=> Orotate + 5-Phospho-alpha-D-ribose 1-diphosphate (R01870, EC 2.4.2.10). Catalysed by orotate phosphoribosyltransferase: amb1314.
6) Orotidine 5'-phosphate => UMP. Orotidine 5'-phosphate <=> UMP + CO2 (R00965, EC 4.1.1.23). Catalysed by orotidine-5'-phosphate decarboxylase: amb4002.

## Reaction sequence 17 (genes listed for only part of it)
1) Chorismate <=> 4-Hydroxybenzoate. Reaction R01302. No gene is listed for this step.
2) 4-Hydroxybenzoate + all-trans-Polyprenyl diphosphate => 4-Hydroxy-3-polyprenylbenzoate. all-trans-Polyprenyl diphosphate + 4-Hydroxybenzoate <=> 4-Hydroxy-3-polyprenylbenzoate + Diphosphate (R05000, EC 2.5.1.39). Catalysed by 4-hydroxybenzoate polyprenyltransferase: amb0771.
3) 4-Hydroxy-3-polyprenylbenzoate => 2-Polyprenylphenol. 2-Polyprenylphenol + CO2 <=> 4-Hydroxy-3-polyprenylbenzoate (R04985, EC 4.1.1.98). Catalysed by 4-hydroxy-3-polyprenylbenzoate decarboxylase: amb0234; flavin prenyltransferase: amb2302.
4) 2-Polyprenylphenol => 2-Polyprenyl-6-hydroxyphenol. Reaction R08768. No gene is listed for this step.
5) 2-Polyprenyl-6-hydroxyphenol => 2-Polyprenyl-6-methoxyphenol. 2-Polyprenyl-6-hydroxyphenol + S-Adenosyl-L-methionine <=> 2-Polyprenyl-6-methoxyphenol + S-Adenosyl-L-homocysteine (R08769, EC 2.1.1.222). Catalysed by 2-polyprenyl-6-hydroxyphenyl methylase / 3-demethylubiquinone-9 3-methyltransferase: amb1611.
6) 2-Polyprenyl-6-methoxyphenol => 2-Methoxy-6-all-trans-polyprenyl-1,4-benzoquinol. 2-Polyprenyl-6-methoxyphenol + Oxygen <=> 2-Methoxy-6-all-trans-polyprenyl-1,4-benzoquinol + H2O (R12658, EC 1.14.13.-). Catalysed by 2-octaprenyl-6-methoxyphenol hydroxylase: amb0012.
7) 2-Methoxy-6-all-trans-polyprenyl-1,4-benzoquinol => 5-Methoxy-2-methyl-3-(all-trans-polyprenyl)benzene-1,4-diol. S-Adenosyl-L-methionine + 2-Methoxy-6-all-trans-polyprenyl-1,4-benzoquinol <=> S-Adenosyl-L-homocysteine + 5-Methoxy-2-methyl-3-(all-trans-polyprenyl)benzene-1,4-diol (R09737, EC 2.1.1.201). Catalysed by demethylmenaquinone methyltransferase / 2-methoxy-6-polyprenyl-1,4-benzoquinol methylase: amb0631.
8) 5-Methoxy-2-methyl-3-(all-trans-polyprenyl)benzene-1,4-diol => 3-Demethylubiquinol. 5-Methoxy-2-methyl-3-(all-trans-polyprenyl)benzene-1,4-diol + Reduced acceptor + Oxygen <=> 3-Demethylubiquinol + Acceptor + H2O (R12067, EC 1.14.99.60). Catalysed by 3-demethoxyubiquinol 3-hydroxylase: amb1532.
9) 3-Demethylubiquinol => Ubiquinol. S-Adenosyl-L-methionine + 3-Demethylubiquinol <=> S-Adenosyl-L-homocysteine + Ubiquinol (R12657, EC 2.1.1.64). Catalysed by 2-polyprenyl-6-hydroxyphenyl methylase / 3-demethylubiquinone-9 3-methyltransferase: amb1611.

## Reaction sequence 18 (genes listed for only part of it)
1) GTP => 2,5-Diamino-6-(5-phospho-D-ribosylamino)pyrimidin-4(3H)-one. Reaction R00425 (amb0020, amb2344), as in step 1 of reaction sequence 15.
2) 2,5-Diamino-6-(5-phospho-D-ribosylamino)pyrimidin-4(3H)-one => Dihydroneopterin phosphate. Reaction R11072. No gene is listed for this step.
3) Dihydroneopterin phosphate => 7,8-Dihydroneopterin. Reaction R04621. No gene is listed for this step.
4) 7,8-Dihydroneopterin => 6-(Hydroxymethyl)-7,8-dihydropterin. 7,8-Dihydroneopterin <=> Glycolaldehyde + 6-(Hydroxymethyl)-7,8-dihydropterin (R03504, EC 4.1.2.25). Catalysed by 7,8-dihydroneopterin aldolase/epimerase/oxygenase: amb2297.
5) 6-(Hydroxymethyl)-7,8-dihydropterin => 6-Hydroxymethyl-7,8-dihydropterin diphosphate. ATP + 6-(Hydroxymethyl)-7,8-dihydropterin <=> AMP + 6-Hydroxymethyl-7,8-dihydropterin diphosphate (R03503, EC 2.7.6.3). Catalysed by 2-amino-4-hydroxy-6-hydroxymethyldihydropteridine diphosphokinase: amb2299.
6) From the product of step 4: 6-(Hydroxymethyl)-7,8-dihydropterin => Dihydropteroate. 6-(Hydroxymethyl)-7,8-dihydropterin + 4-Aminobenzoate <=> Dihydropteroate + H2O (R03066, EC 2.5.1.15). Catalysed by dihydropteroate synthase: amb3204, amb3205.
7) From the product of step 5: 6-Hydroxymethyl-7,8-dihydropterin diphosphate => Dihydropteroate. 6-Hydroxymethyl-7,8-dihydropterin diphosphate + 4-Aminobenzoate <=> Diphosphate + Dihydropteroate (R03067, EC 2.5.1.15). Catalysed by dihydropteroate synthase: amb3204, amb3205.
8) Dihydropteroate => Dihydrofolate. ATP + Dihydropteroate + L-Glutamate <=> ADP + Orthophosphate + Dihydrofolate (R02237, EC 6.3.2.12, 6.3.2.17). Catalysed by dihydrofolate synthase / folylpolyglutamate synthase: amb4014.
9) Dihydrofolate <=> Tetrahydrofolate. Tetrahydrofolate + NAD+ <=> Dihydrofolate + NADH + H+ (R00936, EC 1.5.1.3). Catalysed by dihydrofolate reductase: amb1326. Alternatively: Tetrahydrofolate + NADP+ <=> Dihydrofolate + NADPH + H+ (R00939, EC 1.5.1.3). Catalysed by dihydrofolate reductase: amb1326.

## Reaction sequence 19 (genes listed for only part of it)
1) Chorismate <=> 4-Hydroxybenzoate. Reaction R01302. No gene is listed for this step.
2) 4-Hydroxybenzoate + all-trans-Polyprenyl diphosphate => 4-Hydroxy-3-polyprenylbenzoate. Reaction R05000 (amb0771), as in step 2 of reaction sequence 17.
3) 4-Hydroxy-3-polyprenylbenzoate => 2-Polyprenylphenol. Reaction R04985 (amb0234, amb2302), as in step 3 of reaction sequence 17.
4) 2-Polyprenylphenol => 2-Polyprenyl-6-hydroxyphenol. 2-Polyprenylphenol + Prephenate + Acceptor <=> 2-Polyprenyl-6-hydroxyphenol + Phenylpyruvate + CO2 + Reduced acceptor (R13439, EC 1.97.1.15). Catalysed by 2-(all-trans-polyprenyl)phenol 6-hydroxylase (prephenate) UbiU: amb0491; 2-(all-trans-polyprenyl)phenol 6-hydroxylase (prephenate) UbiV: amb0490.
5) 2-Polyprenyl-6-hydroxyphenol => 2-Polyprenyl-6-methoxyphenol. Reaction R08769 (amb1611), as in step 5 of reaction sequence 17.
6) 2-Polyprenyl-6-methoxyphenol => 2-Methoxy-6-all-trans-polyprenyl-1,4-benzoquinol. 2-Polyprenyl-6-methoxyphenol + Prephenate + Acceptor <=> 2-Methoxy-6-all-trans-polyprenyl-1,4-benzoquinol + Phenylpyruvate + CO2 + Reduced acceptor (R13440, EC 1.97.1.15). Catalysed by 2-(all-trans-polyprenyl)phenol 6-hydroxylase (prephenate) UbiU: amb0491; 2-(all-trans-polyprenyl)phenol 6-hydroxylase (prephenate) UbiV: amb0490.
7) 2-Methoxy-6-all-trans-polyprenyl-1,4-benzoquinol => 5-Methoxy-2-methyl-3-(all-trans-polyprenyl)benzene-1,4-diol. Reaction R09737 (amb0631), as in step 7 of reaction sequence 17.
8) 5-Methoxy-2-methyl-3-(all-trans-polyprenyl)benzene-1,4-diol => 3-Demethylubiquinol. 5-Methoxy-2-methyl-3-(all-trans-polyprenyl)benzene-1,4-diol + Prephenate + Acceptor <=> 3-Demethylubiquinol + Phenylpyruvate + CO2 + Reduced acceptor (R13441, EC 1.97.1.15). Catalysed by 2-(all-trans-polyprenyl)phenol 6-hydroxylase (prephenate) UbiU: amb0491; 2-(all-trans-polyprenyl)phenol 6-hydroxylase (prephenate) UbiV: amb0490.
9) 3-Demethylubiquinol => Ubiquinol. Reaction R12657 (amb1611), as in step 9 of reaction sequence 17.

## Reaction sequence 20 (genes listed for only part of it)
1) Sulfur-carrier protein => Adenylyl-[sulfur-carrier protein]. Reaction R07459. No gene is listed for this step.
2) Adenylyl-[sulfur-carrier protein] => Thiocarboxy-[sulfur-carrier protein]. Reaction R07461. No gene is listed for this step.
3) New starting compound: L-Tyrosine => Iminoglycine. Reaction R10246. No gene is listed for this step.
4) 1-Deoxy-D-xylulose 5-phosphate + Iminoglycine + Thiocarboxy-[sulfur-carrier protein] => 2-[(2R,5Z)-2-Carboxy-4-methylthiazol-5(2H)-ylidene]ethyl phosphate. 1-Deoxy-D-xylulose 5-phosphate + Iminoglycine + Thiocarboxy-[sulfur-carrier protein] <=> 2-[(2R,5Z)-2-Carboxy-4-methylthiazol-5(2H)-ylidene]ethyl phosphate + Sulfur-carrier protein + 2 H2O (R10247, EC 2.8.1.10). Catalysed by thiazole synthase: amb2702.
5) 2-[(2R,5Z)-2-Carboxy-4-methylthiazol-5(2H)-ylidene]ethyl phosphate => 2-(2-Carboxy-4-methylthiazol-5-yl)ethyl phosphate. Reaction R09977. No gene is listed for this step.
6) New starting compound: Aminoimidazole ribotide => 4-Amino-2-methyl-5-(phosphooxymethyl)pyrimidine. Aminoimidazole ribotide + S-Adenosyl-L-methionine <=> 4-Amino-2-methyl-5-(phosphooxymethyl)pyrimidine + 5'-Deoxyadenosine + L-Methionine + Formate + CO (R03472, EC 4.1.99.17). Catalysed by phosphomethylpyrimidine synthase: amb0221.
7) 4-Amino-2-methyl-5-(phosphooxymethyl)pyrimidine => 4-Amino-5-hydroxymethyl-2-methylpyrimidine diphosphate. ATP + 4-Amino-2-methyl-5-(phosphooxymethyl)pyrimidine <=> ADP + 4-Amino-5-hydroxymethyl-2-methylpyrimidine diphosphate (R04509, EC 2.7.4.7). Catalysed by hydroxymethylpyrimidine/phosphomethylpyrimidine kinase: amb3197.
8) 4-Amino-5-hydroxymethyl-2-methylpyrimidine diphosphate + 2-(2-Carboxy-4-methylthiazol-5-yl)ethyl phosphate => Thiamin monophosphate. 4-Amino-5-hydroxymethyl-2-methylpyrimidine diphosphate + 2-(2-Carboxy-4-methylthiazol-5-yl)ethyl phosphate <=> Thiamin monophosphate + Diphosphate + CO2 (R10712, EC 2.5.1.3). Catalysed by thiamine-phosphate pyrophosphorylase: amb0023, amb2858.
9) Thiamin monophosphate => Thiamin diphosphate. ATP + Thiamin monophosphate <=> ADP + Thiamin diphosphate (R00617, EC 2.7.4.16). Catalysed by thiamine-monophosphate kinase: amb2347.

## Reaction sequence 21 (genes listed for only part of it)
1) D-Erythrose 4-phosphate <=> 4-Phospho-D-erythronate. Reaction R01825. No gene is listed for this step.
2) 4-Phospho-D-erythronate <=> 2-Oxo-3-hydroxy-4-phosphobutanoate. Reaction R04210. No gene is listed for this step.
3) 2-Oxo-3-hydroxy-4-phosphobutanoate <=> O-Phospho-4-hydroxy-L-threonine. O-Phospho-4-hydroxy-L-threonine + 2-Oxoglutarate <=> 2-Oxo-3-hydroxy-4-phosphobutanoate + L-Glutamate (R05085, EC 2.6.1.52). Catalysed by phosphoserine aminotransferase: amb3194.
4) O-Phospho-4-hydroxy-L-threonine => 2-Amino-3-oxo-4-phosphonooxybutyrate. O-Phospho-4-hydroxy-L-threonine + NAD+ <=> 2-Amino-3-oxo-4-phosphonooxybutyrate + NADH + H+ (R05681, EC 1.1.1.262). Catalysed by 4-hydroxythreonine-4-phosphate dehydrogenase: amb3717.
5) 2-Amino-3-oxo-4-phosphonooxybutyrate => 3-Amino-2-oxopropyl phosphate. 2-Amino-3-oxo-4-phosphonooxybutyrate <=> 3-Amino-2-oxopropyl phosphate + CO2 (R07406, EC 1.1.1.262). Catalysed by 4-hydroxythreonine-4-phosphate dehydrogenase: amb3717.
6) 3-Amino-2-oxopropyl phosphate => Pyridoxine phosphate. 3-Amino-2-oxopropyl phosphate + 1-Deoxy-D-xylulose 5-phosphate <=> Pyridoxine phosphate + Orthophosphate + 2 H2O (R05838, EC 2.6.99.2). Catalysed by pyridoxine 5-phosphate synthase: amb2254.
7) Pyridoxine phosphate => Pyridoxal phosphate. Pyridoxine phosphate + Oxygen <=> Hydrogen peroxide + Pyridoxal phosphate (R00278, EC 1.4.3.5). Catalysed by pyridoxamine 5'-phosphate oxidase: amb0886.

## Reaction sequence 22 (genes listed for only part of it)
1) Tetrahydrofolate => 5,10-Methylenetetrahydrofolate. 5,10-Methylenetetrahydrofolate + Glycine + H2O <=> Tetrahydrofolate + L-Serine (R00945, EC 2.1.2.1). Catalysed by glycine hydroxymethyltransferase: amb2339.
2) 5,10-Methylenetetrahydrofolate <=> 5,10-Methenyltetrahydrofolate. 5,10-Methylenetetrahydrofolate + NADP+ <=> 5,10-Methenyltetrahydrofolate + NADPH (R01220, EC 1.5.1.5). Catalysed by methylenetetrahydrofolate dehydrogenase (NADP+) / methenyltetrahydrofolate cyclohydrolase: amb4374.
3) 5,10-Methenyltetrahydrofolate <=> 10-Formyltetrahydrofolate. 5,10-Methenyltetrahydrofolate + H2O <=> 10-Formyltetrahydrofolate + H+ (R01655, EC 3.5.4.9). Catalysed by methylenetetrahydrofolate dehydrogenase (NADP+) / methenyltetrahydrofolate cyclohydrolase: amb4374.
4) 10-Formyltetrahydrofolate => Tetrahydrofolate. Reaction R00943. No gene is listed for this step.

## Further reactions
1,4-Dihydroxy-2-naphthoate + all-trans-Polyprenyl diphosphate => Demethylmenaquinol. all-trans-Polyprenyl diphosphate + 1,4-Dihydroxy-2-naphthoate <=> Demethylmenaquinol + Diphosphate + CO2 (R10757, EC 2.5.1.74). Catalysed by 1,4-dihydroxy-2-naphthoate polyprenyltransferase: amb3075, amb4345.
Demethylmenaquinol => Menaquinol. Demethylmenaquinol + S-Adenosyl-L-methionine <=> Menaquinol + S-Adenosyl-L-homocysteine (R09736, EC 2.1.1.163). Catalysed by demethylmenaquinone methyltransferase / 2-methoxy-6-polyprenyl-1,4-benzoquinol methylase: amb0631.
Coproporphyrin III => Fe-coproporphyrin III. Fe-coproporphyrin III + 2 H+ <=> Coproporphyrin III + Fe2+ (R11329, EC 4.99.1.9). Catalysed by protoporphyrin/coproporphyrin ferrochelatase: amb4551.
Glycine => 5-Aminolevulinate. Succinyl-CoA + Glycine <=> 5-Aminolevulinate + CoA + CO2 (R00830, EC 2.3.1.37). Catalysed by 5-aminolevulinate synthase: amb1683.
D-Glucose 1-phosphate => UDP-glucose. UTP + D-Glucose 1-phosphate <=> Diphosphate + UDP-glucose (R00289, EC 2.7.7.9). Catalysed by UTP--glucose-1-phosphate uridylyltransferase: amb0577, amb4451.
UDP-glucose => UDP-glucuronate. UDP-glucose + H2O + 2 NAD+ <=> UDP-glucuronate + 2 NADH + 2 H+ (R00286, EC 1.1.1.22). Catalysed by UDPglucose 6-dehydrogenase: amb0576.
3-Aminopropanal => beta-Alanine. 3-Aminopropanal + NAD+ + H2O <=> beta-Alanine + NADH + H+ (R00904, EC 1.2.1.3). Catalysed by aldehyde dehydrogenase (NAD+): amb2593, amb3595.
8-Amino-7-(carboxyamino)nonanoate => Dethiobiotin. 8-Amino-7-(carboxyamino)nonanoate + ATP <=> Dethiobiotin + ADP + Orthophosphate (R12934, EC 6.3.3.3). Catalysed by dethiobiotin synthetase: amb2762.
Siroheme => 12,18-Didecarboxysiroheme. Siroheme <=> 12,18-Didecarboxysiroheme + 2 CO2 (R12000, EC 4.1.1.111). Catalysed by siroheme decarboxylase: amb1403, amb1404, amb1405, amb1407.
Phylloquinone => Phylloquinol. Phylloquinone + NADH + H+ <=> Phylloquinol + NAD+ (R03816, EC 1.6.5.2). Catalysed by NAD(P)H dehydrogenase (quinone): amb4017.
Heme => Heme O. Heme + H2O + trans,trans-Farnesyl diphosphate <=> Heme O + Diphosphate (R07411, EC 2.5.1.141). Catalysed by heme o synthase: amb0740, amb2223.
Heme O => Heme A. Heme O + H2O + 2 Acceptor <=> Heme A + 2 Reduced acceptor (R07412, EC 1.17.99.9). Catalysed by heme a synthase: amb2219.
GTP => 7,8-Dihydroneopterin 3'-triphosphate. GTP + H2O <=> 7,8-Dihydroneopterin 3'-triphosphate + Formate (R00424, EC 3.5.4.16). Catalysed by GTP cyclohydrolase IA: amb3686, amb4223.
7,8-Dihydroneopterin 3'-triphosphate => 6-Pyruvoyltetrahydropterin. 7,8-Dihydroneopterin 3'-triphosphate <=> 6-Pyruvoyltetrahydropterin + Triphosphate (R04286, EC 4.2.3.12). Catalysed by 6-pyruvoyltetrahydropterin/6-carboxytetrahydropterin synthase: amb0248, amb3684.
4-Methyl-5-(2-phosphooxyethyl)thiazole + 4-Amino-5-hydroxymethyl-2-methylpyrimidine diphosphate => Thiamin monophosphate. 4-Amino-5-hydroxymethyl-2-methylpyrimidine diphosphate + 4-Methyl-5-(2-phosphooxyethyl)thiazole <=> Diphosphate + Thiamin monophosphate (R03223, EC 2.5.1.3). Catalysed by thiamine-phosphate pyrophosphorylase: amb0023, amb2858.
Menaquinone => Menaquinol. Menaquinone + H+ + NADH <=> Menaquinol + NAD+ (R02964, EC 1.6.5.2). Catalysed by NAD(P)H dehydrogenase (quinone): amb4017.
NAD+ => NADP+. ATP + NAD+ <=> ADP + NADP+ (R00104, EC 2.7.1.23). Catalysed by NAD+ kinase: amb0162.
Dihydrofolate <=> Folate. Dihydrofolate + NAD+ <=> Folate + NADH + H+ (R02235, EC 1.5.1.3). Catalysed by dihydrofolate reductase: amb1326.
Folate => Tetrahydrofolate. Tetrahydrofolate + 2 NAD+ <=> Folate + 2 NADH + 2 H+ (R00937, EC 1.5.1.3). Catalysed by dihydrofolate reductase: amb1326.
Tetrahydrofolate <=> THF-L-glutamate. ATP + Tetrahydrofolate + L-Glutamate <=> ADP + Orthophosphate + THF-L-glutamate (R00942, EC 6.3.2.17). Catalysed by dihydrofolate synthase / folylpolyglutamate synthase: amb4014.
Folate => Tetrahydrofolate. Tetrahydrofolate + 2 NADP+ <=> Folate + 2 NADPH + 2 H+ (R00940, EC 1.5.1.3). Catalysed by dihydrofolate reductase: amb1326.
Dihydrofolate <=> Folate. Dihydrofolate + NADP+ <=> Folate + NADPH + H+ (R02236, EC 1.5.1.3). Catalysed by dihydrofolate reductase: amb1326.
UDP-glucuronate <=> UDP-D-galacturonate (R01385, EC 5.1.3.6). Catalysed by UDP-glucuronate 4-epimerase: amb2159.
4-Amino-5-hydroxymethyl-2-methylpyrimidine => 4-Amino-2-methyl-5-(phosphooxymethyl)pyrimidine. ATP + 4-Amino-5-hydroxymethyl-2-methylpyrimidine <=> ADP + 4-Amino-2-methyl-5-(phosphooxymethyl)pyrimidine (R03471, EC 2.7.1.49). Catalysed by hydroxymethylpyrimidine/phosphomethylpyrimidine kinase: amb3197.
Enzyme N6-(dihydrolipoyl)lysine <=> Enzyme N6-(lipoyl)lysine. Enzyme N6-(dihydrolipoyl)lysine + NAD+ <=> Enzyme N6-(lipoyl)lysine + NADH + H+ (R07618, EC 1.8.1.4). Catalysed by dihydrolipoyl dehydrogenase: amb2321, amb3963.
Pyridoxal <=> Pyridoxal phosphate. ATP + Pyridoxal <=> ADP + Pyridoxal phosphate (R00174, EC 2.7.1.35). Catalysed by pyridoxine kinase: amb3949.
L-Methionine => S-Adenosyl-L-methionine. Orthophosphate + Diphosphate + S-Adenosyl-L-methionine <=> ATP + L-Methionine + H2O (R00177, EC 2.5.1.6). Catalysed by S-adenosylmethionine synthetase: amb4469.
Cob(I)alamin => Cobamide coenzyme. ATP + Cob(I)alamin <=> Triphosphate + Cobamide coenzyme (R01492, EC 2.5.1.17). Catalysed by cob(I)alamin adenosyltransferase: amb3905; cob(I)alamin adenosyltransferase: amb4475.
Pyridoxine <=> Pyridoxine phosphate. ATP + Pyridoxine <=> ADP + Pyridoxine phosphate (R01909, EC 2.7.1.35). Catalysed by pyridoxine kinase: amb3949.
L-Cysteine => [Enzyme]-S-sulfanylcysteine. [Enzyme]-cysteine + L-Cysteine <=> [Enzyme]-S-sulfanylcysteine + L-Alanine (R07460, EC 2.8.1.7). Catalysed by cysteine desulfurase: amb3028, amb3029.
Reduced FMN => Dimethylbenzimidazole. Reduced FMN + Oxygen <=> Dimethylbenzimidazole + D-Erythrose 4-phosphate + H2O (R09083, EC 1.13.11.79). Catalysed by 5,6-dimethylbenzimidazole synthase: amb1227.
7,8-Dihydrobiopterin => Tetrahydrobiopterin. Tetrahydrobiopterin + NADP+ <=> 7,8-Dihydrobiopterin + NADPH + H+ (R11765, EC 1.5.1.3). Catalysed by dihydrofolate reductase: amb1326.
THF-polyglutamate <=> THF-polyglutamate. ATP + THF-polyglutamate(n) + L-Glutamate <=> ADP + Orthophosphate + THF-polyglutamate(n+1) (R04241, EC 6.3.2.17). Catalysed by dihydrofolate synthase / folylpolyglutamate synthase: amb4014.

## Other genes on the map
amb0492: Putative lipid carrier protein [K24843]

This pathway is Biosynthesis of cofactors - Paramagnetospirillum magneticum.
KEGG pathway mag01240

## Modules complete in this genome
Adenine ribonucleotide biosynthesis, IMP => ADP,ATP (M00049)
Pyrimidine ribonucleotide biosynthesis, UMP => UDP/UTP,CDP/CTP (M00052)
NAD biosynthesis, aspartate => quinolinate => NAD (M00115)
Glutathione biosynthesis, glutamate => glutathione (M00118)
Pantothenate biosynthesis, valine/L-aspartate => pantothenate (M00119)
Coenzyme A biosynthesis, pantothenate => CoA (M00120)
Biotin biosynthesis, pimeloyl-ACP/CoA => biotin (M00123)
Pimeloyl-ACP biosynthesis, BioC-BioH pathway, malonyl-ACP => pimeloyl-ACP (M00572)
Lipoic acid biosynthesis, plants and bacteria, octanoyl-ACP => dihydrolipoyl-E2/H (M00881)
Molybdenum cofactor biosynthesis, GTP => molybdenum cofactor (M00880)
